Fatty acid oxidation in Homo sapiens
Subsystem of RECON1 (escher/escher.github.io), a genome-scale metabolic model of Homo sapiens. It holds 33 reactions and 7 genes.
The model file names no subsystems; reactions are grouped by the subsystem or pathway that their identifiers have in BiGG, VMH, KEGG or MetaCyc, so a group may be only a fragment of its pathway.

- H2O + Dodecanoyl-ACP (n-C12:0ACP) <=> Dodecanoate (n-C12:0) + acyl carrier protein + h(c) in the cytosol. fatty-acyl-ACP hydrolase, encoded by OLAH.
- H2O + Palmitoyl-ACP (n-C16:0ACP) <=> acyl carrier protein + Hexadecanoate (n-C16:0) + h(c) in the cytosol. fatty-acyl-ACP hydrolase, encoded by OLAH.
- H2O + cis-hexadec-9-enoyl-[acyl-carrier protein] (n-C16:1) <=> Hexadecenoate (n-C16:1) + acyl carrier protein + h(c) in the cytosol. fatty-acyl-ACP hydrolase, encoded by OLAH.
- ATP + CoA + cervonic acid, C22:6 n-3 <=> cervonyl coenzyme A + Diphosphate + AMP in the cytosol. fatty-acid--CoA ligase, encoded by ACSL1.
- H2O + NAD+ + 4,8 dimethylnonanoyl-CoA + CoA => 2,6 dimethylheptanoyl-CoA + NADH + Acetyl-CoA + H+ in the mitochondrion. Beta oxidation of long chain fatty acid, encoded by ACADM.
- Tetradecanoyl-CoA (n-C14:0CoA) + 6 H2O + 6 FAD + 6 NAD+ + 6 CoA => 6 NADH + 7 Acetyl-CoA + 6 H+ + 6 FADH2 in the mitochondrion. Beta oxidation of long chain fatty acid, encoded by ACADS or ACADM.
- pentadecanoyl Coenzyme A + 6 H2O + 6 NAD+ + 6 FAD + 6 CoA => Propanoyl-CoA + 6 NADH + 6 Acetyl-CoA + 6 H+ + 6 FADH2 in the mitochondrion. Beta oxidation of long chain fatty acid (odd chain), encoded by ACADS or ACADM.
- 4 H2O + Hexadecenoyl-CoA (n-C16:1CoA) + 3 FAD + 4 NAD+ + 4 CoA => Octanoyl-CoA (n-C8:0CoA) + 4 NADH + 4 Acetyl-CoA + 4 H+ + 3 FADH2 in the mitochondrion. Beta oxidation  fatty acid, encoded by ACADS or ACADM.
- 3 H2O + 3 FAD + Octanoyl-CoA (n-C8:0CoA) + 3 NAD+ + 3 CoA => 4 Acetyl-CoA + 3 NADH + 3 H+ + 3 FADH2 in the mitochondrion. Beta oxidation of med/long chain fatty acid, encoded by ACADS or ACADM.
- 7 H2O + 7 NAD+ + 7 FAD + heptadecanoyl coa + 7 CoA => Propanoyl-CoA + 7 NADH + 7 Acetyl-CoA + 7 H+ + 7 FADH2 in the mitochondrion. Beta oxidation of long chain fatty acid (odd chain), encoded by ACADM.
- trans-Octadec-2-enoyl-CoA + 5 H2O + 4 FAD + 5 NAD+ + 5 CoA => Octanoyl-CoA (n-C8:0CoA) + 5 NADH + 5 Acetyl-CoA + 5 H+ + 4 FADH2 in the mitochondrion. Beta oxidation  fatty acid, encoded by ACADS or ACADM.
- vaccenyl coenzyme A + 5 H2O + 4 FAD + 5 NAD+ + 5 CoA => Octanoyl-CoA (n-C8:0CoA) + 5 NADH + 5 Acetyl-CoA + 5 H+ + 4 FADH2 in the mitochondrion. Beta oxidation  fatty acid, encoded by ACADS or ACADM.
- 5 H2O + Octadecenoyl-CoA (n-C18:1CoA) + 4 FAD + 5 NAD+ + 5 CoA => 5 Acetyl-CoA + Octanoyl-CoA (n-C8:0CoA) + 5 NADH + 5 H+ + 4 FADH2 in the mitochondrion. Beta oxidation  fatty acid, encoded by ACADM or ACADS.
- linoleic coenzyme A + 5 H2O + 3 FAD + 5 NAD+ + 5 CoA => Octanoyl-CoA (n-C8:0CoA) + 5 NADH + 5 Acetyl-CoA + 5 H+ + 3 FADH2 in the mitochondrion. Beta oxidation of fatty acid, encoded by ACADM or ACADS.
- 5 H2O + 3 FAD + 5 NAD+ + linoelaidyl coenzyme A + 5 CoA => Octanoyl-CoA (n-C8:0CoA) + 5 NADH + 5 Acetyl-CoA + 5 H+ + 3 FADH2 in the mitochondrion. Beta oxidation of fatty acid, encoded by ACADM or ACADS.
- 5 H2O + 2 FAD + 5 NAD+ + alpha-Linolenoyl-CoA + 5 CoA => Octanoyl-CoA (n-C8:0CoA) + 5 NADH + 5 Acetyl-CoA + 5 H+ + 2 FADH2 in the mitochondrion. Beta oxidation of fatty acid, encoded by ACADM or ACADS.
- FAD + H2O + arachidyl coenzyme A + NAD+ + CoA => NADH + Acetyl-CoA + H+ + FADH2 + Stearoyl-CoA (n-C18:0CoA) in the mitochondrion. Beta oxidation of long chain fatty acid, encoded by ACADS or ACADM.
- H2O + FAD + NAD+ + CoA + Stearoyl-CoA (n-C18:0CoA) => NADH + Acetyl-CoA + H+ + FADH2 + Palmitoyl-CoA (n-C16:0CoA) in the mitochondrion. Beta oxidation of long chain fatty acid, encoded by ACADS or (ACADM and ACADM) or ACADS.
- 7 H2O + 7 FAD + 7 NAD+ + 7 CoA + Palmitoyl-CoA (n-C16:0CoA) => 7 NADH + 8 Acetyl-CoA + 7 H+ + 7 FADH2 in the mitochondrion. Beta oxidation of long chain fatty acid, encoded by ACADM or ACADS.
- 4 H2O + 4 FAD + 4 NAD+ + 4 CoA + Palmitoyl-CoA (n-C16:0CoA) => Octanoyl-CoA (n-C8:0CoA) + 4 NADH + 4 Acetyl-CoA + 4 H+ + 4 FADH2 in the mitochondrion. Beta oxidation of long chain fatty acid, encoded by ACADS or ACADM.
- dihomo-gamma-linolenyl coenzyme A + H2O + FAD + NAD+ + CoA => gamma-linolenoyl-CoA + NADH + Acetyl-CoA + H+ + FADH2 in the mitochondrion. Beta oxidation of fatty acid, encoded by ACADS or ACADM.
- gamma-linolenoyl-CoA + 5 H2O + 2 O2 + 5 NAD+ + 5 CoA => Octanoyl-CoA (n-C8:0CoA) + 5 NADH + 5 Acetyl-CoA + 5 H+ + 2 Hydrogen peroxide in the mitochondrion. Beta oxidation of fatty acid, encoded by ACADM or ACADS.
- eicosatetranoyl coenzyme A + H2O + FAD + NAD+ + CoA => stearidonyl coenzyme A + NADH + Acetyl-CoA + H+ + FADH2 in the mitochondrion. Beta oxidation  fatty acid, encoded by ACADS or ACADM.
- 5 H2O + stearidonyl coenzyme A + FAD + 5 NAD+ + 5 CoA => Octanoyl-CoA (n-C8:0CoA) + 5 NADH + 5 Acetyl-CoA + 5 H+ + FADH2 in the mitochondrion. Beta oxidation of fatty acid, encoded by ACADM or ACADS.
- adrenyl coenzyme A + H2O + FAD + NAD+ + CoA => NADH + C20:4-CoA + Acetyl-CoA + H+ + FADH2 in the mitochondrion. Beta oxidation of long chain fatty acid, encoded by ACADM or ACADS.
- 9 H2O + 5 FAD + 9 NAD+ + C20:4-CoA + 9 CoA => 9 NADH + 10 Acetyl-CoA + 9 H+ + 5 FADH2 in the mitochondrion. Beta oxidation of long chain fatty acid, encoded by ACADM or (ACADS and ACADS) or ACADM.
- 2 H2O + docosa-4,7,10,13,16-pentaenoyl coenzyme A + 2 NAD+ + 2 CoA => gamma-linolenoyl-CoA + 2 NADH + 2 Acetyl-CoA + 2 H+ in the mitochondrion. Beta oxidation of fatty acid, encoded by ACADM or ACADS.
- H2O + O2 + docosa-4,7,10,13,16-pentaenoyl coenzyme A + NAD+ + CoA => timnodonyl coenzyme A + NADH + Acetyl-CoA + H+ + Hydrogen peroxide in the mitochondrion. Beta oxidation of long chain fatty acid, encoded by ACADS or ACADM.
- timnodonyl coenzyme A + H2O + NAD+ + CoA => stearidonyl coenzyme A + NADH + Acetyl-CoA + H+ in the mitochondrion. Beta oxidation of fatty acid, encoded by ACADM or ACADS.
- cervonyl coenzyme A + 10 H2O + 4 FAD + 10 NAD+ + 10 CoA => 10 NADH + 11 Acetyl-CoA + 10 H+ + 4 FADH2 in the mitochondrion. Beta oxidation of long chain fatty acid, encoded by ACADS or ACADM.
- cervonyl coenzyme A + H2O + NAD+ + CoA => timnodonyl coenzyme A + NADH + Acetyl-CoA + H+ in the mitochondrion. Beta oxidation of long chain fatty acid, encoded by ACADS or ACADM.
- FADH2 + Electron transfer flavoprotein oxidized => FAD + Electron transfer flavoprotein reduced in the mitochondrion. electron transfer flavoprotein, encoded by (ETFA and ETFB) or (ETFA and ETFB).
- Electron transfer flavoprotein reduced + Ubiquinone-10 => Ubiquinol-10 + Electron transfer flavoprotein oxidized in the mitochondrion. Electron transfer flavoprotein-ubiquinone oxidoreductase, encoded by ETFDH.

Genes: ETFA, ETFB, ETFDH, OLAH, ACSL1, ACADM, ACADS